Glycerophospholipid metabolism in Escherichia coli KTE145 (part 1 of 2)
Subsystem of AGORA2 Escherichia coli KTE145, a genome-scale metabolic model of Escherichia coli KTE145, version 2.01. It holds 204 reactions and 78 genes.

- 2-Acyl-1-(1-Alkenyl)-Sn-Glycero-3-Phosphate + H2O <-> 1-Alkenyl-2-acylglycerol + 2 H+ + phosphate in the cytosol. 2-Acyl-1-(1-alkenyl)-sn-glycero-3-phosphate hydrolase, encoded by WP_001350296.1.
- 1-Alkenyl-2-acylglycerol + CDPcholine <-> Choline plasmalogen + CMP + H+ in the cytosol. CDPcholine:1-alkenyl-2-acylglycerol cholinephosphotransferase, encoded by WP_001296197.1.
- 1-alkyl-sn-glycerol 3-phosphate(1-) + Acetyl-CoA + H+ <-> 2-Acetyl-1-alkyl-sn-glycero-3-phosphate + CoA in the cytosol. Acetyl-CoA:1-alkyl-sn-glycero-3-phosphate 2-O-acetyltransferase, encoded by WK5_RS14080 or WP_000989438.1.
- 14-methyl-hexa-decanoyl-ACP + CoA <-> acyl carrier protein + fa12coa,Anteiso-C17:0 CoA Anteisoheptadecanoyl-CoA in the cytosol. 14-methyl-hexa-decanoyl-ACP[acyl-carrier-protein] transferase (EC 2.3.1.180), encoded by WP_000191380.1 or WK5_RS17025 or WK5_RS12715.
- 2-methylbutanoyl-CoA(4-) + acyl carrier protein <-> 2-methylbutanoyl-ACP,2-methylbutyryl-ACP + CoA in the cytosol. 2-methylbutanoyl-CoA[acyl-carrier-protein] transferase (EC 2.3.1.180), encoded by WK5_RS17025 or WP_000191380.1 or WK5_RS12715.
- 12-methyl-tetra-decanoyl-ACP + CoA <-> acyl carrier protein + fa4coa,Anteiso-C15:0 CoA Anteisopentadecanoyl-CoA in the cytosol. 12-methyl-tetra-decanoyl-ACP[acyl-carrier-protein] transferase (EC 2.3.1.180), encoded by WK5_RS17025 or WP_000191380.1 or WK5_RS12715.
- acyl carrier protein + isobutyryl-CoA(4-) <-> 2-methylpropionyl-ACP,isobutyryl-ACP + CoA in the cytosol. 2-methylpropionyl-CoA[acyl-carrier-protein] transferase (EC 2.3.1.180), encoded by WK5_RS12715 or WP_000191380.1 or WK5_RS17025.
- 14-methyl-pentadecanoyl-ACP + CoA <-> acyl carrier protein + fa6coa,Iso-C16:0 CoA Isohexadecanoyl-CoA in the cytosol. 14-methyl-pentadecanoyl-ACP[acyl-carrier-protein] transferase (EC 2.3.1.180), encoded by WK5_RS12715 or WK5_RS17025 or WP_000191380.1.
- 15-methyl-hexa-decanoyl-ACP + CoA <-> acyl carrier protein + fa11coa, Iso-C17:0 CoA Isoheptadecanoyl-CoA in the cytosol. 15-methyl-hexa-decanoyl-ACP[acyl-carrier-protein] transferase (EC 2.3.1.180), encoded by WK5_RS12715 or WK5_RS17025 or WP_000191380.1.
- 13-methyl-tetra-decanoyl-ACP + CoA <-> acyl carrier protein + fa3coa,Iso-C15:0 CoA Isopentadecanoyl-CoA in the cytosol. 13-methyl-tetra-decanoyl-ACP[acyl-carrier-protein] transferase (EC 2.3.1.180), encoded by WP_000191380.1 or WK5_RS17025 or WK5_RS12715.
- 12-methyl-tridecanoyl-ACP + CoA <-> acyl carrier protein + fa1coa,Iso-C14:0 CoA Isotetradecanoyl-CoA in the cytosol. 12-methyl-tridecanoyl-ACP[acyl-carrier-protein] transferase (EC 2.3.1.180), encoded by WK5_RS12715 or WK5_RS17025 or WP_000191380.1.
- acyl carrier protein + Isovaleryl-CoA <-> 3-methylbutanoyl-ACP,isovaleryl-ACP + CoA in the cytosol. 3-methylbutanoyl-CoA[acyl-carrier-protein] transferase (EC 2.3.1.180), encoded by WP_000191380.1 or WK5_RS17025 or WK5_RS12715.
- CoA + Palmitoyl-ACP (n-C16:0ACP) <-> acyl carrier protein + Palmitoyl-CoA (n-C16:0CoA) in the cytosol. hexadecanoyl-ACP[acyl-carrier-protein] transferase (EC 2.3.1.180), encoded by WK5_RS12715 or WP_000191380.1 or WK5_RS17025.
- CoA + Octadecanoyl-ACP (n-C18:0ACP) <-> acyl carrier protein + Stearoyl-CoA (n-C18:0CoA) in the cytosol. stearyl-ACP[acyl-carrier-protein] transferase (EC 2.3.1.180), encoded by WK5_RS12715 or WK5_RS17025 or WP_000191380.1.
- CoA + Myristoyl-ACP (n-C14:0ACP) <-> acyl carrier protein + Tetradecanoyl-CoA (n-C14:0CoA) in the cytosol. tetradecanoyl-ACP[acyl-carrier-protein] transferase (EC 2.3.1.180), encoded by WK5_RS12715 or WP_000191380.1 or WK5_RS17025.
- 1-tetradecanoyl-sn-glycerol 3-phosphate + Tetradecanoyl-CoA (n-C14:0CoA) -> CoA + 1,2-ditetradecanoyl-sn-glycerol 3-phosphate in the cytosol. myristoyl-1-acylglycerol-3-phosphate O-acyltransferase (EC 2.3.1.51), encoded by WK5_RS07255 or WP_000965712.1 or WP_001162829.1.
- CTP + H+ + 1,2-ditetradecanoyl-sn-glycerol 3-phosphate -> CDP-1,2-ditetradecanoylglycerol + Diphosphate in the cytosol. CDP-diacylglycerol synthetase (n-C14:0) (EC 2.7.7.41), encoded by WP_000922441.1 or WK5_RS21370.
- CDP-1,2-ditetradecanoylglycerol + H2O -> CMP + 2 H+ + 1,2-ditetradecanoyl-sn-glycerol 3-phosphate in the cytosol. CDP-Diacylglycerol pyrophostatase (n-C14:0) (EC 3.6.1.26), encoded by WK5_RS02670 or WP_001298413.1.
- CDP-1,2-ditetradecanoylglycerol + Glycerol 3-phosphate -> CMP + H+ + Phosphatidylglycerophosphate (ditetradecanoyl, n-C14:0) in the cytosol. Phosphatidylglycerol synthase (n-C14:0) (EC 2.7.8.5), encoded by WP_001160187.1 or WK5_RS13315.
- H2O + Phosphatidylglycerophosphate (ditetradecanoyl, n-C14:0) -> Phosphatidylglycerol (ditetradecanoyl, n-C14:0) + phosphate in the cytosol. phosphatidylglycerol phosphate phosphatase (n-C14:0) (EC 3.1.3.27), encoded by (WP_000154049.1 or WK5_RS20195) or (WK5_RS15875 or WP_001256550.1).
- 2 Phosphatidylglycerol (ditetradecanoyl, n-C14:0) <-> cardiolipin (tetratetradecanoyl, n-C14:0) + Glycerol in the cytosol. myristoyl-cardiolipin synthase (EC 2.7.8.-), encoded by WK5_RS16025 or WK5_RS18495.
- 2 Phosphatidylglycerol (dihexadecanoyl, n-C16:0) <-> cardiolipin (tetrahexadecanoyl, n-C16:0) + Glycerol in the cytosol. palmitoyl-cardiolipin synthase (EC 2.7.8.-), encoded by WK5_RS16025 or WK5_RS18495.
- 2 Phosphatidylglycerol (dioctadecanoyl, n-C18:0) <-> cardiolipin (tetraoctadecanoyl, n-C18:0) + Glycerol in the cytosol. stearoyl-cardiolipin synthase (EC 2.7.8.-), encoded by WK5_RS18495 or WK5_RS16025.
- 2 Phosphatidylglycerol (12-methyl-tetradecanoyl, anteiso-C15) <-> cardiolipin (12-methyl-tetradecanoyl, anteiso-C15) + Glycerol in the cytosol. anteisopentadecanoyl-cardiolipin synthase (EC 2.7.8.-), encoded by WK5_RS16025 or WK5_RS18495.
- 2 Phosphatidylglycerol (14-methyl-hexadecanoyl, anteiso-C17) <-> cardiolipin (14-methyl-hexadecanoyl, anteiso-C17) + Glycerol in the cytosol. anteisoheptadecanoyl-cardiolipin synthase (EC 2.7.8.-), encoded by WK5_RS18495 or WK5_RS16025.
- 2 Phosphatidylglycerol (12-methyltridecanoyl, iso-C14) <-> cardiolipin (12-methyl-tridecanoyl, iso-C14) + Glycerol in the cytosol. isotetradecanoyl-cardiolipin synthase (EC 2.7.8.-), encoded by WK5_RS18495 or WK5_RS16025.
- 2 Phosphatidylglycerol (13-methyltetradecanoyl, iso-C15) <-> cardiolipin (13-methyl-tetradecanoyl, iso-C15) + Glycerol in the cytosol. isopentadecanoyl-cardiolipin synthase (EC 2.7.8.-), encoded by WK5_RS16025 or WK5_RS18495.
- 2 Phosphatidylglycerol (14-methylpentadecanoyl, iso-C16) <-> cardiolipin (14-methyl-pentadecanoyl, iso-C16) + Glycerol in the cytosol. isohexadecanoyl-cardiolipin synthase (EC 2.7.8.-), encoded by WK5_RS16025 or WK5_RS18495.
- 2 Phosphatidylglycerol (15-methyl-hexadecanoyl, iso-C17) <-> cardiolipin (15-methyl-hexadecanoyl, iso-C17) + Glycerol in the cytosol. isoheptadecanoyl-cardiolipin synthase (EC 2.7.8.-), encoded by WK5_RS18495 or WK5_RS16025.
- Glycerol + NAD+ -> glycerone + H+ + NADH in the cytosol. Glycerol dehydrogenase (EC 1.1.1.6), encoded by (WK5_RS02510 or WP_000374004.1 or WK5_RS19345) or (WK5_RS02510 or WP_000374004.1 or WK5_RS19345).
- ATP + Glycerol -> ADP + Glycerol 3-phosphate + H+ in the cytosol. Glycerol Kinase (EC 2.7.1.30), encoded by WP_000136804.1 or WK5_RS02630.
- Dodecanoyl-ACP (n-C12:0ACP) + Glycerol 3-phosphate -> 1-acyl-sn-glycerol 3-phosphate(2-) + acyl carrier protein in the cytosol. glycerol-3-phosphate acyltransferase (C12:0) (EC 2.3.1.15), encoded by (WP_001272796.1 or WK5_RS02020) or (WK5_RS17035 and WK5_RS07020).
- 1-acyl-sn-glycerol 3-phosphate(2-) + Dodecanoyl-ACP (n-C12:0ACP) -> acyl carrier protein + 1,2-didodecanoyl-sn-glycerol 3-phosphate in the cytosol. 1-tetradecanoyl-sn-glycerol 3-phosphate O-acyltransferase (n-C12:0) (EC 2.3.1.51), encoded by WK5_RS07255 or WP_001162829.1 or WP_000965712.1.
- CTP + H+ + 1,2-didodecanoyl-sn-glycerol 3-phosphate -> CDP-1,2-didodecanoylglycerol + Diphosphate in the cytosol. CDP-diacylglycerol synthetase (n-C12:0) (EC 2.7.7.41), encoded by WK5_RS21370 or WP_000922441.1.
- CDP-1,2-didodecanoylglycerol + H2O -> CMP + 2 H+ + 1,2-didodecanoyl-sn-glycerol 3-phosphate in the cytosol. CDP-Diacylglycerol pyrophostatase (n-C12:0) (EC 3.6.1.26), encoded by WP_001298413.1 or WK5_RS02670.
- CDP-1,2-didodecanoylglycerol + Glycerol 3-phosphate -> CMP + H+ + Phosphatidylglycerophosphate (didodecanoyl, n-C12:0) in the cytosol. Phosphatidylglycerol synthase (n-C12:0) (EC 2.7.8.5), encoded by WK5_RS13315 or WP_001160187.1.
- H2O + Phosphatidylglycerophosphate (didodecanoyl, n-C12:0) -> Phosphatidylglycerol (didodecanoyl, n-C12:0) + phosphate in the cytosol. phosphatidylglycerol phosphate phosphatase (n-C14:0) (EC 3.1.3.27), encoded by (WK5_RS20195 or WP_000154049.1) or (WP_001256550.1 or WK5_RS15875).
- CDP-1,2-didodecanoylglycerol + L-serine -> CMP + H+ + phosphatidylserine (didodecanoyl, n-C12:0) in the cytosol. Phosphatidylserine syntase (n-C12:0) (EC 2.7.8.8), encoded by WK5_RS09640.
- H+ + phosphatidylserine (didodecanoyl, n-C12:0) -> CO2 + phosphatidylethanolamine (didodecanoyl, n-C12:0) in the cytosol. Phosphatidylserine decarboxylase (n-C12:0) (EC 4.1.1.65), encoded by WP_000934942.1 or WK5_RS01300.
- 1-acyl-sn-glycerol 3-phosphate(2-) + H2O -> laurate + Glycerol 3-phosphate + H+ in the cytosol. Lysophospholipase L1 (2-acylglycerophosphotidate, n-C12:0) (EC 3.1.1.5), encoded by WP_000487668.1 or WK5_RS03190.
- Glycerol 3-phosphate + Myristoyl-ACP (n-C14:0ACP) -> 1-tetradecanoyl-sn-glycerol 3-phosphate + acyl carrier protein in the cytosol. glycerol-3-phosphate acyltransferase (C14:0) (EC 2.3.1.15), encoded by (WK5_RS02020 or WP_001272796.1) or (WK5_RS07020 and WK5_RS17035).
- 1-tetradecanoyl-sn-glycerol 3-phosphate + Myristoyl-ACP (n-C14:0ACP) -> acyl carrier protein + 1,2-ditetradecanoyl-sn-glycerol 3-phosphate in the cytosol. 1-tetradecanoyl-sn-glycerol 3-phosphate O-acyltransferase (n-C14:0) (EC 2.3.1.51), encoded by WK5_RS07255 or WP_000965712.1 or WP_001162829.1.
- 1-tetradecanoyl-sn-glycerol 3-phosphate + H2O -> Glycerol 3-phosphate + H+ + tetradecanoate (n-C14:0) in the cytosol. Lysophospholipase L1 (2-acylglycerophosphotidate, n-C14:0) (EC 3.1.1.5), encoded by WP_000487668.1 or WK5_RS03190.
- Glycerol 3-phosphate + cis-tetradec-7-enoyl-[acyl-carrier protein] (n-C14:1) -> 1-tetradec-7-enoyl-sn-glycerol 3-phosphate + acyl carrier protein in the cytosol. glycerol-3-phosphate acyltransferase (C14:1) (EC 2.3.1.15), encoded by (WP_001272796.1 or WK5_RS02020) or (WK5_RS17035 and WK5_RS07020).
- 1-tetradec-7-enoyl-sn-glycerol 3-phosphate + cis-tetradec-7-enoyl-[acyl-carrier protein] (n-C14:1) -> acyl carrier protein + 1,2-ditetradec-7-enoyl-sn-glycerol 3-phosphate in the cytosol. 1-tetradec-7-enoyl-sn-glycerol 3-phosphate O-acyltransferase (n-C14:1) (EC 2.3.1.51), encoded by WP_000965712.1 or WP_001162829.1 or WK5_RS07255.
- CTP + H+ + 1,2-ditetradec-7-enoyl-sn-glycerol 3-phosphate -> CDP-1,2-ditetradec-7-enoylglycerol + Diphosphate in the cytosol. CDP-diacylglycerol synthetase (n-C14:1) (EC 2.7.7.41), encoded by WP_000922441.1 or WK5_RS21370.
- CDP-1,2-ditetradec-7-enoylglycerol + H2O -> CMP + 2 H+ + 1,2-ditetradec-7-enoyl-sn-glycerol 3-phosphate in the cytosol. CDP-Diacylglycerol pyrophostatase (n-C14:1) (EC 3.6.1.26), encoded by WP_001298413.1 or WK5_RS02670.
- CDP-1,2-ditetradec-7-enoylglycerol + Glycerol 3-phosphate -> CMP + H+ + Phosphatidylglycerophosphate (ditetradec-7-enoyl, n-C14:1) in the cytosol. Phosphatidylglycerol synthase (n-C14:1) (EC 2.7.8.5), encoded by WK5_RS13315 or WP_001160187.1.
- H2O + Phosphatidylglycerophosphate (ditetradec-7-enoyl, n-C14:1) -> Phosphatidylglycerol (ditetradec-7-enoyl, n-C14:1) + phosphate in the cytosol. phosphatidylglycerol phosphate phosphatase (n-C14:1) (EC 3.1.3.27), encoded by (WK5_RS20195 or WP_000154049.1) or (WP_001256550.1 or WK5_RS15875).
- CDP-1,2-ditetradec-7-enoylglycerol + L-serine -> CMP + H+ + phosphatidylserine (ditetradec-7-enoyl, n-C14:1) in the cytosol. Phosphatidylserine syntase (n-C14:1) (EC 2.7.8.8), encoded by WK5_RS09640.
- H+ + phosphatidylserine (ditetradec-7-enoyl, n-C14:1) -> CO2 + phosphatidylethanolamine (ditetradec-7-enoyl, n-C14:1) in the cytosol. Phosphatidylserine decarboxylase (n-C14:1) (EC 4.1.1.65), encoded by WK5_RS01300 or WP_000934942.1.
- 1-tetradec-7-enoyl-sn-glycerol 3-phosphate + H2O -> Glycerol 3-phosphate + H+ + tetradecenoate (n-C14:1) in the cytosol. Lysophospholipase L1 (2-acylglycerophosphotidate, n-C14:1) (EC 3.1.1.5), encoded by WP_000487668.1 or WK5_RS03190.
- Glycerol 3-phosphate + Palmitoyl-ACP (n-C16:0ACP) -> 1-hexadecanoyl-sn-glycerol 3-phosphate + acyl carrier protein in the cytosol. glycerol-3-phosphate acyltransferase (C16:0) (EC 2.3.1.15), encoded by (WP_001272796.1 or WK5_RS02020) or (WK5_RS07020 and WK5_RS17035).
- 1-hexadecanoyl-sn-glycerol 3-phosphate + Palmitoyl-CoA (n-C16:0CoA) -> CoA + 1,2-dihexadecanoyl-sn-glycerol 3-phosphate in the cytosol. palmitoyl-1-acylglycerol-3-phosphate O-acyltransferase (EC 2.3.1.51), encoded by WK5_RS07255 or WP_001162829.1 or WP_000965712.1.
- CTP + H+ + 1,2-dihexadecanoyl-sn-glycerol 3-phosphate -> CDP-1,2-dihexadecanoylglycerol + Diphosphate in the cytosol. CDP-diacylglycerol synthetase (n-C16:0) (EC 2.7.7.41), encoded by WK5_RS21370 or WP_000922441.1.
- CDP-1,2-dihexadecanoylglycerol + H2O -> CMP + 2 H+ + 1,2-dihexadecanoyl-sn-glycerol 3-phosphate in the cytosol. CDP-Diacylglycerol pyrophostatase (n-C16:0) (EC 3.6.1.26), encoded by WK5_RS02670 or WP_001298413.1.
- CDP-1,2-dihexadecanoylglycerol + Glycerol 3-phosphate -> CMP + H+ + Phosphatidylglycerophosphate (dihexadecanoyl, n-C16:0) in the cytosol. Phosphatidylglycerol synthase (n-C16:0) (EC 2.7.8.5), encoded by WK5_RS13315 or WP_001160187.1.
- H2O + Phosphatidylglycerophosphate (dihexadecanoyl, n-C16:0) -> Phosphatidylglycerol (dihexadecanoyl, n-C16:0) + phosphate in the cytosol. phosphatidylglycerol phosphate phosphatase (n-C16:0) (EC 3.1.3.27), encoded by (WK5_RS20195 or WP_000154049.1) or (WP_001256550.1 or WK5_RS15875).
- CDP-1,2-dihexadecanoylglycerol + L-serine -> CMP + H+ + phosphatidylserine (dihexadecanoyl, n-C16:0) in the cytosol. Phosphatidylserine syntase (n-C16:0) (EC 2.7.8.8), encoded by WK5_RS09640.
- H+ + phosphatidylserine (dihexadecanoyl, n-C16:0) -> CO2 + phosphatidylethanolamine (dihexadecanoyl, n-C16:0) in the cytosol. Phosphatidylserine decarboxylase (n-C16:0) (EC 4.1.1.65), encoded by WK5_RS01300 or WP_000934942.1.
- 1-hexadecanoyl-sn-glycerol 3-phosphate + Palmitoyl-ACP (n-C16:0ACP) -> acyl carrier protein + 1,2-dihexadecanoyl-sn-glycerol 3-phosphate in the cytosol. 1-hexadecanoyl-sn-glycerol 3-phosphate O-acyltransferase (n-C16:0) (EC 2.3.1.51), encoded by WP_001162829.1 or WP_000965712.1 or WK5_RS07255.
- 1-hexadecanoyl-sn-glycerol 3-phosphate + H2O -> Glycerol 3-phosphate + H+ + Hexadecanoate (n-C16:0) in the cytosol. Lysophospholipase L1 (2-acylglycerophosphotidate, n-C16:0) (EC 3.1.1.5), encoded by WP_000487668.1 or WK5_RS03190.
- Glycerol 3-phosphate + cis-hexadec-9-enoyl-[acyl-carrier protein] (n-C16:1) -> 1-hexadec-9-enoyl-sn-glycerol 3-phosphate + acyl carrier protein in the cytosol. glycerol-3-phosphate acyltransferase (C16:1) (EC 2.3.1.15), encoded by (WK5_RS02020 or WP_001272796.1) or (WK5_RS07020 and WK5_RS17035).
- 1-hexadec-9-enoyl-sn-glycerol 3-phosphate + cis-hexadec-9-enoyl-[acyl-carrier protein] (n-C16:1) -> acyl carrier protein + 1,2-dihexadec-9-enoyl-sn-glycerol 3-phosphate in the cytosol. 1-hexadec-7-enoyl-sn-glycerol 3-phosphate O-acyltransferase (n-C16:1) (EC 2.3.1.51), encoded by WK5_RS07255 or WP_000965712.1 or WP_001162829.1.
- CTP + H+ + 1,2-dihexadec-9-enoyl-sn-glycerol 3-phosphate -> CDP-1,2-dihexadec-9-enoylglycerol + Diphosphate in the cytosol. CDP-diacylglycerol synthetase (n-C16:1) (EC 2.7.7.41), encoded by WP_000922441.1 or WK5_RS21370.
- CDP-1,2-dihexadec-9-enoylglycerol + H2O -> CMP + 2 H+ + 1,2-dihexadec-9-enoyl-sn-glycerol 3-phosphate in the cytosol. CDP-Diacylglycerol pyrophostatase (n-C16:1) (EC 3.6.1.26), encoded by WK5_RS02670 or WP_001298413.1.
- CDP-1,2-dihexadec-9-enoylglycerol + Glycerol 3-phosphate -> CMP + H+ + Phosphatidylglycerophosphate (dihexadec-9-enoyl, n-C16:1) in the cytosol. Phosphatidylglycerol synthase (n-C16:1) (EC 2.7.8.5), encoded by WK5_RS13315 or WP_001160187.1.
- H2O + Phosphatidylglycerophosphate (dihexadec-9-enoyl, n-C16:1) -> Phosphatidylglycerol (dihexadec-9-enoyl, n-C16:1) + phosphate in the cytosol. phosphatidylglycerol phosphate phosphatase (n-C16:1) (EC 3.1.3.27), encoded by (WK5_RS20195 or WP_000154049.1) or (WP_001256550.1 or WK5_RS15875).
- CDP-1,2-dihexadec-9-enoylglycerol + L-serine -> CMP + H+ + phosphatidylserine (dihexadec-9-enoyl, n-C16:1) in the cytosol. Phosphatidylserine syntase (n-C16:1) (EC 2.7.8.8), encoded by WK5_RS09640.
- H+ + phosphatidylserine (dihexadec-9-enoyl, n-C16:1) -> CO2 + phosphatidylethanolamine (dihexadec-9enoyl, n-C16:1) in the cytosol. Phosphatidylserine decarboxylase (n-C16:1) (EC 4.1.1.65), encoded by WK5_RS01300 or WP_000934942.1.
- 1-hexadec-9-enoyl-sn-glycerol 3-phosphate + H2O -> Glycerol 3-phosphate + H+ + Hexadecenoate (n-C16:1) in the cytosol. Lysophospholipase L1 (2-acylglycerophosphotidate, n-C16:1) (EC 3.1.1.5), encoded by WK5_RS03190 or WP_000487668.1.
- Glycerol 3-phosphate + Octadecanoyl-ACP (n-C18:0ACP) -> 1-octadecanoyl-sn-glycerol 3-phosphate + acyl carrier protein in the cytosol. glycerol-3-phosphate acyltransferase (C18:0) (EC 2.3.1.15), encoded by (WK5_RS02020 or WP_001272796.1) or (WK5_RS07020 and WK5_RS17035).
- 1-octadecanoyl-sn-glycerol 3-phosphate + Stearoyl-CoA (n-C18:0CoA) -> CoA + 1,2-dioctadecanoyl-sn-glycerol 3-phosphate in the cytosol. stearoyl-1-acylglycerol-3-phosphate O-acyltransferase (EC 2.3.1.51), encoded by WP_000965712.1 or WP_001162829.1 or WK5_RS07255.
- CTP + H+ + 1,2-dioctadecanoyl-sn-glycerol 3-phosphate -> CDP-1,2-dioctadecanoylglycerol + Diphosphate in the cytosol. CDP-diacylglycerol synthetase (n-C18:0) (EC 2.7.7.41), encoded by WK5_RS21370 or WP_000922441.1.
- CDP-1,2-dioctadecanoylglycerol + H2O -> CMP + 2 H+ + 1,2-dioctadecanoyl-sn-glycerol 3-phosphate in the cytosol. CDP-Diacylglycerol pyrophostatase (n-C18:0) (EC 3.6.1.26), encoded by WP_001298413.1 or WK5_RS02670.
- CDP-1,2-dioctadecanoylglycerol + Glycerol 3-phosphate -> CMP + H+ + Phosphatidylglycerophosphate (dioctadecanoyl, n-C18:0) in the cytosol. Phosphatidylglycerol synthase (n-C18:0) (EC 2.7.8.5), encoded by WP_001160187.1 or WK5_RS13315.
- H2O + Phosphatidylglycerophosphate (dioctadecanoyl, n-C18:0) -> Phosphatidylglycerol (dioctadecanoyl, n-C18:0) + phosphate in the cytosol. phosphatidylglycerol phosphate phosphatase (n-C18:0) (EC 3.1.3.27), encoded by (WK5_RS20195 or WP_000154049.1) or (WK5_RS15875 or WP_001256550.1).
- CDP-1,2-dioctadecanoylglycerol + L-serine -> CMP + H+ + phosphatidylserine (dioctadecanoyl, n-C18:0) in the cytosol. Phosphatidylserine syntase (n-C18:0) (EC 2.7.8.8), encoded by WK5_RS09640.
- H+ + phosphatidylserine (dioctadecanoyl, n-C18:0) -> CO2 + phosphatidylethanolamine (dioctadecanoyl, n-C18:0) in the cytosol. Phosphatidylserine decarboxylase (n-C18:0) (EC 4.1.1.65), encoded by WK5_RS01300 or WP_000934942.1.
- 1-octadecanoyl-sn-glycerol 3-phosphate + Octadecanoyl-ACP (n-C18:0ACP) -> acyl carrier protein + 1,2-dioctadecanoyl-sn-glycerol 3-phosphate in the cytosol. 1-octadecanoyl-sn-glycerol 3-phosphate O-acyltransferase (n-C18:0) (EC 2.3.1.51), encoded by WK5_RS07255 or WP_001162829.1 or WP_000965712.1.
- 1-octadecanoyl-sn-glycerol 3-phosphate + H2O -> Glycerol 3-phosphate + H+ + octadecanoate (n-C18:0) in the cytosol. Lysophospholipase L1 (2-acylglycerophosphotidate, n-C18:0) (EC 3.1.1.5), encoded by WK5_RS03190 or WP_000487668.1.
- Glycerol 3-phosphate + cis-octadec-11-enoyl-[acyl-carrier protein] (n-C18:1) -> 1-octadec-11-enoyl-sn-glycerol 3-phosphate + acyl carrier protein in the cytosol. glycerol-3-phosphate acyltransferase (C18:1) (EC 2.3.1.15), encoded by (WK5_RS02020 or WP_001272796.1) or (WK5_RS17035 and WK5_RS07020).
- 1-octadec-11-enoyl-sn-glycerol 3-phosphate + cis-octadec-11-enoyl-[acyl-carrier protein] (n-C18:1) -> acyl carrier protein + 1,2-dioctadec-11-enoyl-sn-glycerol 3-phosphate in the cytosol. 1-octadec-7-enoyl-sn-glycerol 3-phosphate O-acyltransferase (n-C18:1) (EC 2.3.1.51), encoded by WP_000965712.1 or WP_001162829.1 or WK5_RS07255.
- CTP + H+ + 1,2-dioctadec-11-enoyl-sn-glycerol 3-phosphate -> CDP-1,2-dioctadec-11-enoylglycerol + Diphosphate in the cytosol. CDP-diacylglycerol synthetase (n-C18:1) (EC 2.7.7.41), encoded by WK5_RS21370 or WP_000922441.1.
- CDP-1,2-dioctadec-11-enoylglycerol + H2O -> CMP + 2 H+ + 1,2-dioctadec-11-enoyl-sn-glycerol 3-phosphate in the cytosol. CDP-Diacylglycerol pyrophostatase (n-C18:1) (EC 3.6.1.26), encoded by WP_001298413.1 or WK5_RS02670.
- CDP-1,2-dioctadec-11-enoylglycerol + Glycerol 3-phosphate -> CMP + H+ + Phosphatidylglycerophosphate (dioctadec-11-enoyl, n-C18:1) in the cytosol. Phosphatidylglycerol synthase (n-C18:1) (EC 2.7.8.5), encoded by WP_001160187.1 or WK5_RS13315.
- H2O + Phosphatidylglycerophosphate (dioctadec-11-enoyl, n-C18:1) -> Phosphatidylglycerol (dioctadec-11-enoyl, n-C18:1) + phosphate in the cytosol. phosphatidylglycerol phosphate phosphatase (n-C18:1) (EC 3.1.3.27), encoded by (WP_000154049.1 or WK5_RS20195) or (WK5_RS15875 or WP_001256550.1).
- CDP-1,2-dioctadec-11-enoylglycerol + L-serine -> CMP + H+ + phosphatidylserine (dioctadec-11-enoyl, n-C18:1) in the cytosol. Phosphatidylserine syntase (n-C18:1) (EC 2.7.8.8), encoded by WK5_RS09640.
- H+ + phosphatidylserine (dioctadec-11-enoyl, n-C18:1) -> CO2 + phosphatidylethanolamine (dioctadec-11-enoyl, n-C18:1) in the cytosol. Phosphatidylserine decarboxylase (n-C18:1) (EC 4.1.1.65), encoded by WP_000934942.1 or WK5_RS01300.
- 1-octadec-11-enoyl-sn-glycerol 3-phosphate + H2O -> Glycerol 3-phosphate + H+ + octadecenoate (n-C18:1) in the cytosol. Lysophospholipase L1 (2-acylglycerophosphotidate, n-C18:1) (EC 3.1.1.5), encoded by WK5_RS03190 or WP_000487668.1.
- fa4coa,Anteiso-C15:0 CoA Anteisopentadecanoyl-CoA + Glycerol 3-phosphate + H+ -> 1-anteisopentadecanoyl-sn-glycerol 3-phosphate (12-methyl-tetradecanoyl, anteiso-C15) + CoA in the cytosol. anteisopentadecanoyl-glycerol-3-phosphate O-acyltransferase (EC 2.3.1.15), encoded by (WK5_RS02020 or WP_001272796.1) or (WK5_RS17035 and WK5_RS07020).
- 1-anteisopentadecanoyl-sn-glycerol 3-phosphate (12-methyl-tetradecanoyl, anteiso-C15) + fa4coa,Anteiso-C15:0 CoA Anteisopentadecanoyl-CoA -> CoA + H+ + 1,2-dianteisopentadecanoyl-sn-glycerol 3-phosphate (12-methyl-tetradecanoyl, anteiso-C15) in the cytosol. anteisopentadecanoyl-1-acylglycerol-3-phosphate O-acyltransferase (EC 2.3.1.51), encoded by WP_000965712.1 or WP_001162829.1 or WK5_RS07255.
- CTP + H+ + 1,2-dianteisopentadecanoyl-sn-glycerol 3-phosphate (12-methyl-tetradecanoyl, anteiso-C15) -> CDP-1,2-dianteisopentadecanoylglycerol (12-methyl-tetradecanoyl, anteiso-C15) + Diphosphate in the cytosol. anteisopentadecanoyl-phosphatidate cytidylyltransferase (EC 2.7.7.41), encoded by WK5_RS21370 or WP_000922441.1.
- CDP-1,2-dianteisopentadecanoylglycerol (12-methyl-tetradecanoyl, anteiso-C15) + Glycerol 3-phosphate -> CMP + H+ + Phosphatidylglycerophosphate (12-methyl-tetradecanoyl, anteiso-C15) in the cytosol. anteisopentadecanoyl-CDPdiacylglycerolsn-glycerol-3-phosphate 3-phosphatidyltransferase (EC 2.7.8.5), encoded by WP_001160187.1 or WK5_RS13315.
- H2O + Phosphatidylglycerophosphate (12-methyl-tetradecanoyl, anteiso-C15) -> Phosphatidylglycerol (12-methyl-tetradecanoyl, anteiso-C15) + phosphate in the cytosol. anteisopentadecanoyl-Phosphatidylglycerophosphate phosphohydrolase (EC 3.1.3.27), encoded by (WP_000154049.1 or WK5_RS20195) or (WP_001256550.1 or WK5_RS15875).
- CDP-1,2-dianteisopentadecanoylglycerol (12-methyl-tetradecanoyl, anteiso-C15) + L-serine -> CMP + H+ + Phosphatidylserine (12-methyl-tetradecanoyl, anteiso-C15) in the cytosol. anteisopentadecanoyl-CDPdiacylglycerol-serine O-phosphatidyltransferase (EC 2.7.8.8), encoded by WK5_RS09640.
- H+ + Phosphatidylserine (12-methyl-tetradecanoyl, anteiso-C15) -> CO2 + Phosphatidylethanolamine (12-methyl-tetradecanoyl, anteiso-C15) in the cytosol. anteisopentadecanoyl-phosphatidylserine decarboxylase (EC 4.1.1.65), encoded by WK5_RS01300 or WP_000934942.1.
- fa12coa,Anteiso-C17:0 CoA Anteisoheptadecanoyl-CoA + Glycerol 3-phosphate -> 1-anteisoheptadecanoyl-sn-glycerol 3-phosphate (14-methyl-hexadecanoyl, anteiso-C17) + CoA in the cytosol. anteisoheptadecanoyl-glycerol-3-phosphate O-acyltransferase (EC 2.3.1.15), encoded by (WK5_RS02020 or WP_001272796.1) or (WK5_RS07020 and WK5_RS17035).
- 1-anteisoheptadecanoyl-sn-glycerol 3-phosphate (14-methyl-hexadecanoyl, anteiso-C17) + fa12coa,Anteiso-C17:0 CoA Anteisoheptadecanoyl-CoA -> CoA + 1,2-dianteisoheptadecanoyl-sn-glycerol 3-phosphate (14-methyl-hexadecanoyl, anteiso-C17) in the cytosol. anteisoheptadecanoyl-1-acylglycerol-3-phosphate O-acyltransferase (EC 2.3.1.51), encoded by WP_000965712.1 or WP_001162829.1 or WK5_RS07255.
- CTP + H+ + 1,2-dianteisoheptadecanoyl-sn-glycerol 3-phosphate (14-methyl-hexadecanoyl, anteiso-C17) -> CDP-1,2-dianteisoheptadecanoylglycerol (14-methyl-hexadecanoyl, anteiso-C17) + Diphosphate in the cytosol. anteisoheptadecanoyl-phosphatidate cytidylyltransferase (EC 2.7.7.41), encoded by WP_000922441.1 or WK5_RS21370.
- CDP-1,2-dianteisoheptadecanoylglycerol (14-methyl-hexadecanoyl, anteiso-C17) + Glycerol 3-phosphate -> CMP + H+ + Phosphatidylglycerophosphate (14-methyl-hexadecanoyl, anteiso-C17) in the cytosol. anteisoheptadecanoyl-CDPdiacylglycerolsn-glycerol-3-phosphate 3-phosphatidyltransferase (EC 2.7.8.5), encoded by WP_001160187.1 or WK5_RS13315.
- H2O + Phosphatidylglycerophosphate (14-methyl-hexadecanoyl, anteiso-C17) -> Phosphatidylglycerol (14-methyl-hexadecanoyl, anteiso-C17) + phosphate in the cytosol. anteisoheptadecanoyl-Phosphatidylglycerophosphate phosphohydrolase (EC 3.1.3.27), encoded by (WK5_RS20195 or WP_000154049.1) or (WK5_RS15875 or WP_001256550.1).
- CDP-1,2-dianteisoheptadecanoylglycerol (14-methyl-hexadecanoyl, anteiso-C17) + L-serine -> CMP + H+ + Phosphatidylserine (14-methyl-hexadecanoyl, anteiso-C17) in the cytosol. anteisoheptadecanoyl-CDPdiacylglycerol-serine O-phosphatidyltransferase (EC 2.7.8.8), encoded by WK5_RS09640.